C_beijerinckii_791 (DriesClose/Validation-PaRMMoSaHN): neolinustatin bioactivation
Organism: an organism or community that the file does not name
15 reactions and 12 genes.

reaction | equation | compartment | EC | gene rule | PMID
cellobiose glucohydrolase | H2O + CELB => 2 beta-D-Glucose | cytosol | 3.2.1.21 | HFBJIN_03925 or HFBJIN_19285 or HFBJIN_19315 or HFBJIN_19500 or HFBJIN_20345 or HFBJIN_20565 or HFBJIN_23005 or HFBJIN_23210 or HFBJIN_23570 or HFBJIN_23730 or HFBJIN_24620 or HFBJIN_25475 | -
cellobiose glucohydrolase | H2O + CELB => 2 D-Glucose | cytosol | 3.2.1.21 | HFBJIN_03925 or HFBJIN_19285 or HFBJIN_19315 or HFBJIN_19500 or HFBJIN_20345 or HFBJIN_20565 or HFBJIN_23005 or HFBJIN_23210 or HFBJIN_23570 or HFBJIN_23730 or HFBJIN_24620 or HFBJIN_25475 | -
beta-glucosidase (methyl-alpha-D-glucoside) | H2O + alpha-Methyl-D-glucoside <=> D-Glucose + Methanol | cytosol | 3.2.1.21 | HFBJIN_03925 or HFBJIN_19285 or HFBJIN_19315 or HFBJIN_19500 or HFBJIN_20345 or HFBJIN_20565 or HFBJIN_23005 or HFBJIN_23210 or HFBJIN_23570 or HFBJIN_23730 or HFBJIN_24620 or HFBJIN_25475 | -
beta-glucosidase | H2O + beta-Methylglucoside <=> D-Glucose + Methanol | cytosol | 3.2.1.21 | HFBJIN_03925 or HFBJIN_19285 or HFBJIN_19315 or HFBJIN_19500 or HFBJIN_20345 or HFBJIN_20565 or HFBJIN_23005 or HFBJIN_23210 or HFBJIN_23570 or HFBJIN_23730 or HFBJIN_24620 or HFBJIN_25475 | -
beta-D-Glucosyl-2-coumarinate glucohydrolase | H2O + beta-D-Glucosyl-2-coumarinate => D-Glucose + 2-Coumarinate | cytosol | 3.2.1.21 | HFBJIN_03925 or HFBJIN_19285 or HFBJIN_19315 or HFBJIN_19500 or HFBJIN_20345 or HFBJIN_20565 or HFBJIN_23005 or HFBJIN_23210 or HFBJIN_23570 or HFBJIN_23730 or HFBJIN_24620 or HFBJIN_25475 | -
D-Glucoside glucohydrolase | H2O + D-Glucoside => D-Glucose + ROH | cytosol | 3.2.1.21 | HFBJIN_03925 or HFBJIN_19285 or HFBJIN_19315 or HFBJIN_19500 or HFBJIN_20345 or HFBJIN_20565 or HFBJIN_23005 or HFBJIN_23210 or HFBJIN_23570 or HFBJIN_23730 or HFBJIN_24620 or HFBJIN_25475 | -
Cyanoglycoside glucohydrolase | H2O + Cyanoglycoside => D-Glucose + Cyanohydrin | cytosol | 3.2.1.21 | HFBJIN_03925 or HFBJIN_19285 or HFBJIN_19315 or HFBJIN_19500 or HFBJIN_20345 or HFBJIN_20565 or HFBJIN_23005 or HFBJIN_23210 or HFBJIN_23570 or HFBJIN_23730 or HFBJIN_24620 or HFBJIN_25475 | -
cellobiose glucohydrolase | H2O + beta-Cellobiose => 2 beta-D-Glucose | cytosol | 3.2.1.21 | HFBJIN_03925 or HFBJIN_19285 or HFBJIN_19315 or HFBJIN_19500 or HFBJIN_20345 or HFBJIN_20565 or HFBJIN_23005 or HFBJIN_23210 or HFBJIN_23570 or HFBJIN_23730 or HFBJIN_24620 or HFBJIN_25475 | -
cellobiose glucohydrolase | H2O + alpha-Cellobiose => 2 ALPHA-D-GLUCOSE | cytosol | 3.2.1.21 | HFBJIN_03925 or HFBJIN_19285 or HFBJIN_19315 or HFBJIN_19500 or HFBJIN_20345 or HFBJIN_20565 or HFBJIN_23005 or HFBJIN_23210 or HFBJIN_23570 or HFBJIN_23730 or HFBJIN_24620 or HFBJIN_25475 | -
Cyanoglycoside glucohydrolase | H2O + Cyanoglycoside => beta-D-Glucose + Cyanohydrin | cytosol | 3.2.1.21 | HFBJIN_03925 or HFBJIN_19285 or HFBJIN_19315 or HFBJIN_19500 or HFBJIN_20345 or HFBJIN_20565 or HFBJIN_23005 or HFBJIN_23210 or HFBJIN_23570 or HFBJIN_23730 or HFBJIN_24620 or HFBJIN_25475 | -
Cyanoglycoside glucohydrolase | H2O + Cyanoglycoside => Cyanohydrin + ALPHA-D-GLUCOSE | cytosol | 3.2.1.21 | HFBJIN_03925 or HFBJIN_19285 or HFBJIN_19315 or HFBJIN_19500 or HFBJIN_20345 or HFBJIN_20565 or HFBJIN_23005 or HFBJIN_23210 or HFBJIN_23570 or HFBJIN_23730 or HFBJIN_24620 or HFBJIN_25475 | -
beta-D-Glucosyl-2-coumarinate glucohydrolase | H2O + beta-D-Glucosyl-2-coumarinate => beta-D-Glucose + 2-Coumarinate | cytosol | 3.2.1.21 | HFBJIN_03925 or HFBJIN_19285 or HFBJIN_19315 or HFBJIN_19500 or HFBJIN_20345 or HFBJIN_20565 or HFBJIN_23005 or HFBJIN_23210 or HFBJIN_23570 or HFBJIN_23730 or HFBJIN_24620 or HFBJIN_25475 | -
beta-D-Glucosyl-2-coumarinate glucohydrolase | H2O + beta-D-Glucosyl-2-coumarinate => 2-Coumarinate + ALPHA-D-GLUCOSE | cytosol | 3.2.1.21 | HFBJIN_03925 or HFBJIN_19285 or HFBJIN_19315 or HFBJIN_19500 or HFBJIN_20345 or HFBJIN_20565 or HFBJIN_23005 or HFBJIN_23210 or HFBJIN_23570 or HFBJIN_23730 or HFBJIN_24620 or HFBJIN_25475 | -
1,4-beta-D-Glucan glucohydrolase | H2O + Cellulose => beta-D-Glucose | cytosol | 3.2.1.21 | HFBJIN_03925 or HFBJIN_19285 or HFBJIN_19315 or HFBJIN_19500 or HFBJIN_20345 or HFBJIN_20565 or HFBJIN_23005 or HFBJIN_23210 or HFBJIN_23570 or HFBJIN_23730 or HFBJIN_24620 or HFBJIN_25475 | -
Extracellular cellulose degradation | 499 H2O + Cellulose-e0 => 500 D-Glucose | extracellular space | 3.2.1.21 | HFBJIN_03925 or HFBJIN_19285 or HFBJIN_19315 or HFBJIN_19500 or HFBJIN_20345 or HFBJIN_20565 or HFBJIN_23005 or HFBJIN_23210 or HFBJIN_23570 or HFBJIN_23730 or HFBJIN_24620 or HFBJIN_25475 | -

Genes: HFBJIN_03925, HFBJIN_19285, HFBJIN_19315, HFBJIN_19500, HFBJIN_20345, HFBJIN_20565, HFBJIN_23005, HFBJIN_23210, HFBJIN_23570, HFBJIN_23730, HFBJIN_24620, HFBJIN_25475